Benzoate degradation in Streptococcus pyogenes serotype M2 (strain MGAS10270)
Subsystem of Path2Models BMID000000140927, a genome-scale metabolic model of Streptococcus pyogenes serotype M2 (strain MGAS10270). It holds 5 reactions and 12 genes.
The model assigns no subsystems; reactions are grouped by the KEGG pathway of their KEGG reaction, so a group may be only a fragment of its pathway. Arrows are two-way because the pipeline did not curate directions.

- CoA + acetoacetyl-CoA(4-) <-> 2 acetyl-CoA(4-) in the intracellular. Acetyl-CoA:acetyl-CoA C-acetyltransferase (EC 2.3.1.16, 2.3.1.9), encoded by MGAS10270_Spy0121 or MGAS10270_Spy0433 or MGAS10270_Spy1461.
- CoA + 3-oxopimeloyl-CoA(5-) <-> acetyl-CoA(4-) + glutaryl-CoA(5-) in the intracellular. R05586 (EC 2.3.1.-), encoded by MGAS10270_Spy0980 or MGAS10270_Spy1289 or MGAS10270_Spy1375 or MGAS10270_Spy1542 or MGAS10270_Spy1768 or MGAS10270_Spy1858.
- H(+) + NADH(2-) + acetyl-CoA(4-) <-> CoA + acetaldehyde + NAD(+) in the intracellular. acetaldehyde:NAD+ oxidoreductase (CoA-acetylating) (EC 1.2.1.10), encoded by MGAS10270_Spy0042 or MetaCyc_GHYF_74_MONOMER.
- H2O + crotonoyl-CoA(4-) <-> (S)-3-hydroxybutanoyl-CoA(4-) in the intracellular. (S)-3-Hydroxybutanoyl-CoA hydro-lyase (EC 4.2.1.-, 4.2.1.116, 4.2.1.17, 4.2.1.55), no gene assigned.
- (3E)-2-oxohex-3-enedioate <-> (3E)-2-oxohex-3-enedioate in the intracellular. R03966 (EC 5.3.2.-, 5.3.2.6), encoded by MGAS10270_Spy0975.

Genes: MGAS10270_Spy0121, MGAS10270_Spy0433, MGAS10270_Spy1461, MGAS10270_Spy0980, MGAS10270_Spy1289, MGAS10270_Spy1375, MGAS10270_Spy1542, MGAS10270_Spy1768, MGAS10270_Spy1858, MGAS10270_Spy0975, MGAS10270_Spy0042, MetaCyc_GHYF_74_MONOMER